agita_genomic (mishakula-group/Dechloromonas_agitata_GSM): icosapentaenoate biosynthesis III (8-desaturase, mammals)
Organism: an organism or community that the file does not name
33 reactions and 2 genes.

1. Butanoate:CoA ligase (AMP-forming), EC 6.2.1.3
   ATP-c0 + CoA-c0 + Butyrate -> PPi-c0 + H+-c0 + AMP-c0 + Butyryl-CoA-c0  (cytosol)
   Genes: NZ_KI912532_1_2278586_2280244 or NZ_KI912532_1_615450_613840

2. fatty-acid--CoA ligase (Iso-C16:1), EC 6.2.1.3
   ATP-c0 + CoA-c0 + Fatty acid (Iso-C16-c0 <-> PPi-c0 + H+-c0 + AMP-c0 + Iso-C16:1 CoA  (cytosol)
   Genes: NZ_KI912532_1_2278586_2280244 or NZ_KI912532_1_615450_613840

3. fatty-acid--CoA ligase (anteiso-C17:1), EC 6.2.1.3
   ATP-c0 + CoA-c0 + Fatty acid (Anteiso-C17-c0 <-> PPi-c0 + H+-c0 + AMP-c0 + Anteiso-C17:1 CoA  (cytosol)
   Genes: NZ_KI912532_1_2278586_2280244 or NZ_KI912532_1_615450_613840

4. fatty-acid--CoA ligase (Iso-C17:1), EC 6.2.1.3
   ATP-c0 + CoA-c0 + Fatty acid (Iso-C17-c0 <-> PPi-c0 + H+-c0 + AMP-c0 + Iso-C17:1 CoA  (cytosol)
   Genes: NZ_KI912532_1_2278586_2280244 or NZ_KI912532_1_615450_613840

5. Palmitate:CoA ligase (AMP-forming), EC 6.2.1.3
   ATP-c0 + CoA-c0 + Palmitate-c0 -> PPi-c0 + H+-c0 + AMP-c0 + Palmitoyl-CoA-c0  (cytosol)
   Genes: NZ_KI912532_1_2278586_2280244 or NZ_KI912532_1_615450_613840

6. FACOAL140(ISO), EC 6.2.1.3
   ATP-c0 + CoA-c0 + fa1 -> PPi-c0 + AMP-c0 + fa1coa  (cytosol)
   Genes: NZ_KI912532_1_2278586_2280244 or NZ_KI912532_1_615450_613840

7. FACOAL150(anteiso), EC 6.2.1.3
   ATP-c0 + CoA-c0 + fa4 -> PPi-c0 + AMP-c0 + fa4coa  (cytosol)
   Genes: NZ_KI912532_1_2278586_2280244 or NZ_KI912532_1_615450_613840

8. FACOAL150(ISO), EC 6.2.1.3
   ATP-c0 + CoA-c0 + fa3 -> PPi-c0 + AMP-c0 + fa3coa  (cytosol)
   Genes: NZ_KI912532_1_2278586_2280244 or NZ_KI912532_1_615450_613840

9. FACOAL160(ISO), EC 6.2.1.3
   ATP-c0 + CoA-c0 + fa6 -> PPi-c0 + AMP-c0 + fa6coa  (cytosol)
   Genes: NZ_KI912532_1_2278586_2280244 or NZ_KI912532_1_615450_613840

10. FACOAL170(anteiso), EC 6.2.1.3
   ATP-c0 + CoA-c0 + fa12 -> PPi-c0 + AMP-c0 + fa12coa  (cytosol)
   Genes: NZ_KI912532_1_2278586_2280244 or NZ_KI912532_1_615450_613840

11. FACOAL170(ISO), EC 6.2.1.3
   ATP-c0 + CoA-c0 + fa11 -> PPi-c0 + AMP-c0 + fa11coa  (cytosol)
   Genes: NZ_KI912532_1_2278586_2280244 or NZ_KI912532_1_615450_613840

12. acyl-coenzyme A ligase, EC 6.2.1.3
   ATP-c0 + CoA-c0 + Myristic acid -> PPi-c0 + H+-c0 + AMP-c0 + Myristoyl-CoA-c0  (cytosol)
   Genes: NZ_KI912532_1_2278586_2280244 or NZ_KI912532_1_615450_613840

13. fatty-acid-CoA ligase (decanoate transport via vectoral Co-A coupling), EC 6.2.1.3
   ATP-c0 [cytosol] + CoA-c0 [cytosol] + H+-e0 [extracellular] + Decanoate [extracellular] -> PPi-c0 [cytosol] + 2 H+-c0 [cytosol] + AMP-c0 [cytosol] + Decanoyl-CoA-c0 [cytosol]
   Genes: NZ_KI912532_1_2278586_2280244 or NZ_KI912532_1_615450_613840

14. fatty-acid-CoA ligase (dodecanoate transport via vectoral Co-A coupling), EC 6.2.1.3
   ATP-c0 [cytosol] + CoA-c0 [cytosol] + H+-e0 [extracellular] + ddca [extracellular] -> PPi-c0 [cytosol] + 2 H+-c0 [cytosol] + AMP-c0 [cytosol] + Lauroyl-CoA-c0 [cytosol]
   Genes: NZ_KI912532_1_2278586_2280244 or NZ_KI912532_1_615450_613840

15. fatty-acid-CoA ligase (tetradecanoate transport via vectoral Co-A coupling), EC 6.2.1.3
   ATP-c0 [cytosol] + CoA-c0 [cytosol] + H+-e0 [extracellular] + Myristic acid [extracellular] -> PPi-c0 [cytosol] + 2 H+-c0 [cytosol] + AMP-c0 [cytosol] + Myristoyl-CoA-c0 [cytosol]
   Genes: NZ_KI912532_1_2278586_2280244 or NZ_KI912532_1_615450_613840

16. fatty-acid-CoA ligase (tetradecenoate transport via vectoral Co-A coupling), EC 6.2.1.3
   ATP-c0 [cytosol] + CoA-c0 [cytosol] + H+-e0 [extracellular] + tetradecenoate [extracellular] -> PPi-c0 [cytosol] + H+-c0 [cytosol] + AMP-c0 [cytosol] + Tetradecenoyl-CoA [cytosol]
   Genes: NZ_KI912532_1_2278586_2280244 or NZ_KI912532_1_615450_613840

17. fatty-acid-CoA ligase (hexadecanoate transport via vectoral Co-A coupling), EC 6.2.1.3
   ATP-c0 [cytosol] + CoA-c0 [cytosol] + H+-e0 [extracellular] + Palmitate-e0 [extracellular] -> PPi-c0 [cytosol] + 2 H+-c0 [cytosol] + AMP-c0 [cytosol] + Palmitoyl-CoA-c0 [cytosol]
   Genes: NZ_KI912532_1_2278586_2280244 or NZ_KI912532_1_615450_613840

18. fatty-acid-CoA ligase (hexadecenoate transport via vectoral Co-A coupling), EC 6.2.1.3
   ATP-c0 [cytosol] + CoA-c0 [cytosol] + H+-e0 [extracellular] + hexadecenoate [extracellular] -> PPi-c0 [cytosol] + H+-c0 [cytosol] + AMP-c0 [cytosol] + Hexadecenoyl-CoA [cytosol]
   Genes: NZ_KI912532_1_2278586_2280244 or NZ_KI912532_1_615450_613840

19. fatty-acid-CoA ligase (octadecanoate transport via vectoral Co-A coupling), EC 6.2.1.3
   ATP-c0 [cytosol] + CoA-c0 [cytosol] + H+-e0 [extracellular] + ocdca-e0 [extracellular] -> PPi-c0 [cytosol] + 2 H+-c0 [cytosol] + AMP-c0 [cytosol] + strcoa-c0 [cytosol]
   Genes: NZ_KI912532_1_2278586_2280244 or NZ_KI912532_1_615450_613840

20. fatty-acid-CoA ligase (octadecenoate transport via vectoral Co-A coupling), EC 6.2.1.3
   ATP-c0 [cytosol] + CoA-c0 [cytosol] + H+-e0 [extracellular] + octadecenoate [extracellular] -> PPi-c0 [cytosol] + H+-c0 [cytosol] + AMP-c0 [cytosol] + Octadecenoyl-CoA [cytosol]
   Genes: NZ_KI912532_1_2278586_2280244 or NZ_KI912532_1_615450_613840

21. fatty-acid-CoA ligase (hexanoate transport via vectoral Co-A coupling), EC 6.2.1.3
   ATP-c0 [cytosol] + CoA-c0 [cytosol] + H+-e0 [extracellular] + Hexanoate-e0 [extracellular] -> PPi-c0 [cytosol] + 2 H+-c0 [cytosol] + AMP-c0 [cytosol] + Hexanoyl-CoA [cytosol]
   Genes: NZ_KI912532_1_2278586_2280244 or NZ_KI912532_1_615450_613840

22. fatty-acid-CoA ligase (octanoate transport via vectoral Co-A coupling), EC 6.2.1.3
   ATP-c0 [cytosol] + CoA-c0 [cytosol] + H+-e0 [extracellular] + octanoate-e0 [extracellular] -> PPi-c0 [cytosol] + 2 H+-c0 [cytosol] + AMP-c0 [cytosol] + Octanoyl-CoA-c0 [cytosol]
   Genes: NZ_KI912532_1_2278586_2280244 or NZ_KI912532_1_615450_613840

23. octanoyl-CoA ligase, EC 6.2.1.3
   ATP-c0 + CoA-c0 + octanoate-c0 -> PPi-c0 + H+-c0 + AMP-c0 + Octanoyl-CoA-c0  (cytosol)
   Genes: NZ_KI912532_1_2278586_2280244 or NZ_KI912532_1_615450_613840

24. fatty-acid--CoA ligase (octadecynoate), EC 6.2.1.3
   ATP-c0 + CoA-c0 + octadecynoate -> PPi-c0 + AMP-c0 + Octadecynoyl-CoA  (cytosol)
   Genes: NZ_KI912532_1_2278586_2280244 or NZ_KI912532_1_615450_613840

25. acyl-coenzyme A ligase, EC 6.2.1.3
   ATP-c0 + CoA-c0 + ocdca-c0 -> PPi-c0 + H+-c0 + AMP-c0 + strcoa-c0  (cytosol)
   Genes: NZ_KI912532_1_2278586_2280244 or NZ_KI912532_1_615450_613840

26. acyl-coenzyme A ligase, EC 6.2.1.3
   ATP-c0 + CoA-c0 + ddca -> PPi-c0 + H+-c0 + AMP-c0 + Lauroyl-CoA-c0  (cytosol)
   Genes: NZ_KI912532_1_2278586_2280244 or NZ_KI912532_1_615450_613840

27. fatty-acid--CoA ligase (decanoate), peroxisomal, EC 6.2.1.3
   ATP-c0 + CoA-c0 + Decanoate -> PPi-c0 + H+-c0 + AMP-c0 + Decanoyl-CoA-c0  (cytosol)
   Genes: NZ_KI912532_1_2278586_2280244 or NZ_KI912532_1_615450_613840

28. fatty-acid--CoA ligase (Iso-C14:0), EC 6.2.1.3
   ATP-c0 + CoA-c0 + fa1 -> PPi-c0 + AMP-c0 + Iso-C14:0 CoA  (cytosol)
   Genes: NZ_KI912532_1_2278586_2280244 or NZ_KI912532_1_615450_613840

29. fatty-acid--CoA ligase (anteiso-C15:0), EC 6.2.1.3
   ATP-c0 + CoA-c0 + fa4 -> PPi-c0 + AMP-c0 + Anteiso-C15:0 CoA  (cytosol)
   Genes: NZ_KI912532_1_2278586_2280244 or NZ_KI912532_1_615450_613840

30. fatty-acid--CoA ligase (Iso-C15:0), EC 6.2.1.3
   ATP-c0 + CoA-c0 + fa3 -> PPi-c0 + AMP-c0 + Iso-C15:0 CoA  (cytosol)
   Genes: NZ_KI912532_1_2278586_2280244 or NZ_KI912532_1_615450_613840

31. fatty-acid--CoA ligase (Iso-C16:0), EC 6.2.1.3
   ATP-c0 + CoA-c0 + fa6 -> PPi-c0 + AMP-c0 + Iso-C16:0 CoA  (cytosol)
   Genes: NZ_KI912532_1_2278586_2280244 or NZ_KI912532_1_615450_613840

32. fatty-acid--CoA ligase (Iso-C17:0), EC 6.2.1.3
   ATP-c0 + CoA-c0 + fa11 -> PPi-c0 + AMP-c0 + Iso-C17:0 CoA  (cytosol)
   Genes: NZ_KI912532_1_2278586_2280244 or NZ_KI912532_1_615450_613840

33. acyl coa transferase (c18:1(c9)), EC 6.2.1.3
   ATP-c0 + CoA-c0 + Oleate-c0 -> PPi-c0 + H+-c0 + AMP-c0 + cis-octadec-9-enoyl-coa  (cytosol)
   Genes: NZ_KI912532_1_2278586_2280244 or NZ_KI912532_1_615450_613840